# Mycolic acid biosynthesis - Salmonella enterica subsp. enterica serovar Thompson
KEGG pathway sene00074
Organism: Salmonella enterica subsp. enterica serovar Thompson (Prokaryotes > Bacteria > Enterobacteria > Salmonella)
Derived from the reference map by orthology, which does not show that the pathway is active here.
Class: Metabolism > Lipid metabolism

Reactions
- Malonyl-CoA + Acyl-carrier protein => Malonyl-[acyl-carrier protein]. Malonyl-CoA + Acyl-carrier protein <=> CoA + Malonyl-[acyl-carrier protein] (R01626, EC 2.3.1.39). Catalysed by [acyl-carrier-protein] S-malonyltransferase: IA1_05885.
- Apo-[acyl-carrier protein] => Acyl-carrier protein. CoA + Apo-[acyl-carrier protein] <=> Adenosine 3',5'-bisphosphate + Acyl-carrier protein (R01625, EC 2.7.8.7). Catalysed by holo-[acyl-carrier protein] synthase: acpS (IA1_12880); enterobactin synthetase component D / holo-[acyl-carrier protein] synthase: IA1_03065.

Other genes on the map
- acpP (IA1_05895): acyl carrier protein [K02078]
- iacP (IA1_13780): acyl carrier protein [K02078]
